One subsystem of R_bromii_L263 (cumbof/muODE), a genome-scale metabolic model of an organism or community that the file does not name: 21 reactions and 5 genes.

reaction | equation | compartment | EC | gene rule | PMID
L-Leucine:2-oxoglutarate aminotransferase | 2-Oxoglutarate + L-Leucine <-> L-Glutamate + 4MOP | cytosol | 2.6.1.42 | NZ_DS480317_1_54 | -
L-Valine:2-oxoglutarate aminotransferase | 2-Oxoglutarate + L-Valine <-> L-Glutamate + 3-Methyl-2-oxobutanoate | cytosol | 2.6.1.42 | NZ_DS480317_1_54 | -
L-Isoleucine:2-oxoglutarate aminotransferase | 2-Oxoglutarate + L-Isoleucine <-> L-Glutamate + 3MOP | cytosol | 2.6.1.42 | NZ_DS480317_1_54 | -
(R)-2,3-Dihydroxy-3-methylbutanoate:NADP+ oxidoreductase (isomerizing) | NADP + (2R)-2,3-dihydroxy-3-methylbutanoate <-> H+ + NADPH + (2S)-2-hydroxy-2-methyl-3-oxobutanoate | cytosol | 1.1.1.86 | NZ_DS480316_1_196 | -
(S)-2-Acetolactate pyruvate-lyase (carboxylating) | TPP + (2S)-2-hydroxy-2-methyl-3-oxobutanoate <-> Pyruvate + 2-Hydroxyethyl-ThPP | cytosol | 2.2.1.6 | NZ_DS480316_1_209 or NZ_DS480328_1_56 | -
pyruvate:pyruvate acetaldehydetransferase (decarboxylating) | H+ + 2 Pyruvate -> CO2 + ALCTT | cytosol | 2.2.1.6 | NZ_DS480316_1_209 or NZ_DS480328_1_56 | -
2-Acetolactate pyruvate-lyase (carboxylating) | ALCTT + TPP <-> Pyruvate + 2-Hydroxyethyl-ThPP | cytosol | 2.2.1.6 | NZ_DS480316_1_209 or NZ_DS480328_1_56 | -
pyruvate:thiamin diphosphate acetaldehydetransferase (decarboxylating) | H+ + Pyruvate + TPP -> CO2 + 2-Hydroxyethyl-ThPP | cytosol | 2.2.1.6 | NZ_DS480316_1_209 or NZ_DS480328_1_56 | -
(S)-2-Aceto-2-hydroxybutanoate pyruvate-lyase (carboxylating) | 2-Hydroxyethyl-ThPP + 2-Oxobutyrate <-> TPP + 2-Aceto-2-hydroxybutanoate | cytosol | 2.2.1.6 | NZ_DS480316_1_209 or NZ_DS480328_1_56 | -
(S)-2-Aceto-2-hydroxybutanoate:NADP+ oxidoreductase (isomerizing) | 2-Aceto-2-hydroxybutanoate <-> (R)-3-Hydroxy-3-methyl-2-oxopentanoate | cytosol | 1.1.1.86 | NZ_DS480316_1_196 | -
(R)-2,3-Dihydroxy-3-methylpentanoate:NADP+ oxidoreductase (isomerizing) | NADP + 2,3-Dihydroxy-3-methylvalerate <-> H+ + NADPH + (R)-3-Hydroxy-3-methyl-2-oxopentanoate | cytosol | 1.1.1.86 | NZ_DS480316_1_196 | -
ketol-acid reductoisomerase (2-Acetolactate) | H+ + NADPH + 2-Aceto-2-hydroxybutanoate <-> NADP + 2,3-Dihydroxy-3-methylvalerate | cytosol | 1.1.1.86 | NZ_DS480316_1_196 | -
(R)-2,3-Dihydroxy-3-methylpentanoate hydro-lyase | 2,3-Dihydroxy-3-methylvalerate -> H2O + 3MOP | cytosol | 4.2.1.9 | NZ_DS480328_1_57 | -
dihydroxy-acid dehydratase (2,3-dihydroxy-3-methylpentanoate) | 2,3-Dihydroxy-3-methylvalerate -> H2O + (R)-2-Oxo-3-methylpentanoate | cytosol | 4.2.1.9 | NZ_DS480328_1_57 | -
pyruvate:2-oxobutanoate acetaldehydetransferase (decarboxylating) | H+ + Pyruvate + 2-Oxobutyrate -> CO2 + 2-Aceto-2-hydroxybutanoate | cytosol | 2.2.1.6 | NZ_DS480316_1_209 or NZ_DS480328_1_56 | -
pyruvate:pyruvate acetaldehydetransferase (decarboxylating) | H+ + 2 Pyruvate -> CO2 + (2S)-2-hydroxy-2-methyl-3-oxobutanoate | cytosol | 2.2.1.6 | NZ_DS480316_1_209 or NZ_DS480328_1_56 | -
(S)-2-Acetolactate methylmutase | (2S)-2-hydroxy-2-methyl-3-oxobutanoate <-> 2-Oxo-3-hydroxyisovalerate | cytosol | 1.1.1.86 | NZ_DS480316_1_196 | -
(R)-2,3-Dihydroxy-3-methylbutanoate:NADP+ oxidoreductase (isomerizing) | NADP + 2,3-Dihydroxy-isovalerate <-> H+ + NADPH + 2-Oxo-3-hydroxyisovalerate | cytosol | 1.1.1.86 | NZ_DS480316_1_196 | -
2,3-Dihydroxy-3-methylbutanoate:NADP+ oxidoreductase (isomerizing) | H+ + ALCTT + NADPH -> NADP + 2,3-Dihydroxy-isovalerate | cytosol | 1.1.1.86 | NZ_DS480316_1_196 | -
2,3-Dihydroxy-3-methylbutanoate hydro-lyase | 2,3-Dihydroxy-isovalerate -> H2O + 3-Methyl-2-oxobutanoate | cytosol | 4.2.1.9 | NZ_DS480328_1_57 | -
(R)-2,3-Dihydroxy-3-methylbutanoate hydro-lyase | (2R)-2,3-dihydroxy-3-methylbutanoate -> H2O + 3-Methyl-2-oxobutanoate | cytosol | 4.2.1.9 | NZ_DS480328_1_57 | -

Genes: NZ_DS480316_1_209, NZ_DS480328_1_56, NZ_DS480317_1_54, NZ_DS480328_1_57, NZ_DS480316_1_196

Subsystem: L-valine biosynthesis